KBase model GCF_000568815.1: Oxidative Phosphorylation
Organism: Sulfurospirillum multivorans DSM 12446
15 reactions and 35 genes.
The model file names no subsystems; reactions are grouped by the subsystem or pathway that their identifiers have in BiGG, VMH, KEGG or MetaCyc, so a group may be only a fragment of its pathway.

- 2 H+ [cytosol] + H2 [cytosol] + Ubiquinone-8 [cytosol] => 2 H+ [extracellular space] + Ubiquinol-8 [cytosol]. hydrogenase (ubiquinone-8: 2 protons) (EC 1.18.99.1), encoded by SMUL_RS07055 or (SMUL_RS03700 and SMUL_RS11875 and SMUL_RS11905 and SMUL_RS11900 and SMUL_RS08135).
- FADH2 + Ubiquinone-8 => FAD + H+ + Ubiquinol-8 in the cytosol. succinate dehyrdogenase, encoded by SMUL_RS00315 and SMUL_RS06635 and SMUL_RS02765 and SMUL_RS06605 and SMUL_RS02760.
- L-Lactate + Ubiquinone-8 => Pyruvate + Ubiquinol-8 in the cytosol. lactate oxidation (EC 1.1.2.3), encoded by SMUL_RS02200.
- H+ [cytosol] + (CH3)3NO [cytosol] + 2-Demethylmenaquinol 8 [extracellular space] <=> H2O [cytosol] + (CH3)3N [cytosol] + 2-Demethylmenaquinone 8 [extracellular space]. Trimethylamine N-oxide reductase (demethylmenaquinol 8), encoded by (SMUL_RS02505 and SMUL_RS06350) or SMUL_RS07575.
- H+ + (CH3)3NO + Menaquinol 8 <=> H2O + (CH3)3N + Menaquinone 8 in the cytosol. Trimethylamine N-oxide reductase (menaquinol 8), encoded by SMUL_RS01365 and SMUL_RS11530 and SMUL_RS04715 and SMUL_RS04720 and SMUL_RS01360 and SMUL_RS11535 and SMUL_RS15095.
- H+ + (CH3)3NO + 2-Demethylmenaquinol 8 <=> H2O + (CH3)3N + 2-Demethylmenaquinone 8 in the cytosol. Trimethylamine N-oxide reductase (demethylmenaquinol 8), encoded by SMUL_RS01365 and SMUL_RS11530 and SMUL_RS04715 and SMUL_RS04720 and SMUL_RS01360 and SMUL_RS11535 and SMUL_RS15095.
- H+ [cytosol] + (CH3)3NO [cytosol] + Menaquinol 8 [extracellular space] <=> H2O [cytosol] + (CH3)3N [cytosol] + Menaquinone 8 [extracellular space]. Trimethylamine N-oxide reductase (menaquinol 8), encoded by (SMUL_RS02505 and SMUL_RS06350) or SMUL_RS07575.
- 2 H+ [cytosol] + H2 [cytosol] + 2-Demethylmenaquinone 8 [cytosol] => 2 H+ [extracellular space] + 2-Demethylmenaquinol 8 [cytosol]. Hydrogenase (Demethylmenaquinone-8: 2 protons) (EC 1.18.99.1), encoded by SMUL_RS07055.
- DMSO + 2-Demethylmenaquinol 8 <=> H2O + Methyl sulfide + 2-Demethylmenaquinone 8 in the cytosol. Dimethyl sulfoxide reductase (Demethylmenaquinol 8), encoded by SMUL_RS01365 and SMUL_RS11530 and SMUL_RS04715 and SMUL_RS04720 and SMUL_RS01360 and SMUL_RS11535 and SMUL_RS15095.
- DMSO + Menaquinol 8 <=> H2O + Methyl sulfide + Menaquinone 8 in the cytosol. Dimethyl sulfoxide reductase (Menaquinol 8), encoded by SMUL_RS01365 and SMUL_RS11530 and SMUL_RS04715 and SMUL_RS04720 and SMUL_RS01360 and SMUL_RS11535 and SMUL_RS15095.
- L-Lactate + Menaquinone 8 => Pyruvate + Menaquinol 8 in the cytosol. L-Lactate dehydrogenase (menaquinone) (EC 1.1.2.3), encoded by SMUL_RS02200.
- 2 H+ [cytosol] + Nitrate [cytosol] + Menaquinol 8 [cytosol] <=> H2O [cytosol] + 2 H+ [extracellular space] + Nitrite [cytosol] + Menaquinone 8 [cytosol]. Nitrate reductase (Menaquinol-8), encoded by SMUL_RS16210 or SMUL_RS04635.
- 2 H+ [cytosol] + H2 [cytosol] + Menaquinone 8 [cytosol] => 2 H+ [extracellular space] + Menaquinol 8 [cytosol]. Hydrogenase (menaquinone8: 2 protons) (EC 1.18.99.1), encoded by SMUL_RS07055.
- 0.5 O2 [cytosol] + 2 H+ [cytosol] + Menaquinol 8 [cytosol] => H2O [cytosol] + 2 H+ [extracellular space] + Menaquinone 8 [cytosol]. cytochrome oxidase bd (menaquinol-8: 2 protons), encoded by (SMUL_RS12560 and SMUL_RS03065 and SMUL_RS04755) or SMUL_RS03700 or (SMUL_RS03060 and SMUL_RS04750 and SMUL_RS12555) or SMUL_RS03705 or SMUL_RS06630.
- 2 H+ [cytosol] + Nitrate [cytosol] + Ubiquinol-8 [cytosol] => H2O [cytosol] + 2 H+ [extracellular space] + Nitrite [cytosol] + Ubiquinone-8 [cytosol]. Nitrate reductase (Ubiquinol-8) (EC 1.7.99.4), encoded by SMUL_RS16210 or SMUL_RS04635 or (SMUL_RS04645 and SMUL_RS04650 and SMUL_RS04640).